One subsystem of EMBL GEMs Vibrio campbellii ATCC BAA 1116 ATCC BAA 1116 BB120, a genome-scale metabolic model of Vibrio campbellii ATCC BAA 1116 ATCC BAA 1116 BB120: 7 reactions and 3 genes.
The model file names no subsystems; reactions are grouped by the subsystem or pathway that their identifiers have in BiGG, VMH, KEGG or MetaCyc, so a group may be only a fragment of its pathway.

reaction | equation | compartment | EC | gene rule | PMID
Beta glucosidase  cellobiose | H2O + Cellobiose => 2 D-Glucose | extracellular space | 3.2.1.21, 3.2.1.74 | WP_012130115.1 | -
Beta glucosidase  methyl alpha D glucoside | H2O + Alpha Methyl D glucoside => D-Glucose + Methanol | extracellular space | 3.2.1.21 | WP_012130115.1 | -
Beta glucosidase | H2O + Beta Methylglucoside => D-Glucose + Methanol | extracellular space | 3.2.1.21 | WP_012130115.1 | -
Glyoxalate carboligase | 2 Glyoxylate + H+ => CO2 + 2 Hydroxy 3 oxopropanoate | cytosol | 4.1.1.47 | - | -
2 hydroxy 3 oxopropionate reductase  NAD | (R)-Glycerate + NAD+ <=> H+ + NADH + 2 Hydroxy 3 oxopropanoate | cytosol | 1.1.1, 1.1.1.60 | WP_011999443.1 | -
Inositol catabolic reactions  lumped | ATP + 2-Inosose => ADP + Dihydroxyacetone phosphate + 2 H+ + Malonate semialdehyde | cytosol | - | - | -
Salicin 6 phosphate glucohydrolase | H2O + Salicin 6-phosphate => D-Glucose 6-phosphate + 2 Hydroxymethyl phenol | cytosol | 3.2.1.86 | WP_012128956.1 | -

Subsystem: Carbohydrates and related molecules